Pathway: Folate biosynthesis - Bifidobacterium animalis subsp. lactis CNCM I-2494
KEGG pathway bnm00790
Organism: Bifidobacterium animalis subsp. lactis CNCM I-2494 (Prokaryotes > Bacteria > Actinomycetota > Bifidobacterium)
Projected from a reference pathway through KEGG orthologs, so not all of it need apply to this organism.
Only part of this genome's gene assignments is listed here.
Class: Metabolism > Metabolism of cofactors and vitamins

[Reactions]
* 7,8-Dihydroneopterin => 6-(Hydroxymethyl)-7,8-dihydropterin. 7,8-Dihydroneopterin <=> Glycolaldehyde + 6-(Hydroxymethyl)-7,8-dihydropterin (R03504, EC 4.1.2.25). Catalysed by dihydroneopterin aldolase / 2-amino-4-hydroxy-6-hydroxymethyldihydropteridine diphosphokinase: BALAC2494_00624.
* 6-(Hydroxymethyl)-7,8-dihydropterin => 6-Hydroxymethyl-7,8-dihydropterin diphosphate. ATP + 6-(Hydroxymethyl)-7,8-dihydropterin <=> AMP + 6-Hydroxymethyl-7,8-dihydropterin diphosphate (R03503, EC 2.7.6.3). Catalysed by dihydroneopterin aldolase / 2-amino-4-hydroxy-6-hydroxymethyldihydropteridine diphosphokinase: BALAC2494_00624.
* Dihydropteroate => Dihydrofolate. ATP + Dihydropteroate + L-Glutamate <=> ADP + Orthophosphate + Dihydrofolate (R02237, EC 6.3.2.12, 6.3.2.17). Catalysed by dihydrofolate synthase / folylpolyglutamate synthase: BALAC2494_00071.
* Dihydrofolate <=> Tetrahydrofolate. Tetrahydrofolate + NAD+ <=> Dihydrofolate + NADH + H+ (R00936, EC 1.5.1.3). Catalysed by dihydrofolate reductase: BALAC2494_00661.
* Dihydrofolate <=> Tetrahydrofolate. Tetrahydrofolate + NADP+ <=> Dihydrofolate + NADPH + H+ (R00939, EC 1.5.1.3). Catalysed by dihydrofolate reductase: BALAC2494_00661.
* Dihydrofolate <=> Folate. Dihydrofolate + NAD+ <=> Folate + NADH + H+ (R02235, EC 1.5.1.3). Catalysed by dihydrofolate reductase: BALAC2494_00661.
* Folate => Tetrahydrofolate. Tetrahydrofolate + 2 NAD+ <=> Folate + 2 NADH + 2 H+ (R00937, EC 1.5.1.3). Catalysed by dihydrofolate reductase: BALAC2494_00661.
* Tetrahydrofolate <=> THF-L-glutamate. ATP + Tetrahydrofolate + L-Glutamate <=> ADP + Orthophosphate + THF-L-glutamate (R00942, EC 6.3.2.17). Catalysed by dihydrofolate synthase / folylpolyglutamate synthase: BALAC2494_00071.
* Folate => Tetrahydrofolate. Tetrahydrofolate + 2 NADP+ <=> Folate + 2 NADPH + 2 H+ (R00940, EC 1.5.1.3). Catalysed by dihydrofolate reductase: BALAC2494_00661.
* Dihydrofolate <=> Folate. Dihydrofolate + NADP+ <=> Folate + NADPH + H+ (R02236, EC 1.5.1.3). Catalysed by dihydrofolate reductase: BALAC2494_00661.
* 7,8-Dihydrobiopterin => Tetrahydrobiopterin. Tetrahydrobiopterin + NADP+ <=> 7,8-Dihydrobiopterin + NADPH + H+ (R11765, EC 1.5.1.3). Catalysed by dihydrofolate reductase: BALAC2494_00661.
* Chorismate => 4-Amino-4-deoxychorismate. Chorismate + L-Glutamine <=> 4-Amino-4-deoxychorismate + L-Glutamate (R01716, EC 2.6.1.85). Catalysed by para-aminobenzoate synthetase component II: BALAC2494_01039.
* THF-polyglutamate <=> THF-polyglutamate. ATP + THF-polyglutamate(n) + L-Glutamate <=> ADP + Orthophosphate + THF-polyglutamate(n+1) (R04241, EC 6.3.2.17). Catalysed by dihydrofolate synthase / folylpolyglutamate synthase: BALAC2494_00071.
